One subsystem of Path2Models BMID000000141149, a genome-scale metabolic model of Streptococcus pyogenes serotype M3 (strain ATCC BAA-595 / MGAS315): 5 reactions and 9 genes.
The model assigns no subsystems; reactions are grouped by the KEGG pathway of their KEGG reaction, so a group may be only a fragment of its pathway. Arrows are two-way because the pipeline did not curate directions.

1. butanoyl-CoA:acetyl-CoA C-butanoyltransferase, EC 2.3.1.155, 2.3.1.16, 2.3.1.9
   CoA + 3-oxohexanoyl-CoA <-> acetyl-CoA(4-) + butanoyl-CoA  (intracellular)
   Genes: SpyM3_0108 or SpyM3_1378

2. Acetyl-CoA:acetyl-CoA C-acetyltransferase, EC 2.3.1.16, 2.3.1.9
   CoA + acetoacetyl-CoA(4-) <-> 2 acetyl-CoA(4-)  (intracellular)
   Genes: SpyM3_0108 or SpyM3_1378

3. primary_alcohol:NAD+ oxidoreductase, EC 1.1.1.1, 1.1.1.71
   H(+) + NADH(2-) + aldehyde <-> NAD(+) + a primary alcohol  (intracellular)
   Genes: SpyM3_0036 or SpyM3_0037 or SpyM3_0772 or MetaCyc_GJDL_70_MONOMER or MetaCyc_GJDL_71_MONOMER or MetaCyc_GJDL_833_MONOMER

4. (S)-Hydroxydecanoyl-CoA hydro-lyase, EC 4.2.1.17, 4.2.1.74
   H2O + trans-dec-2-enoyl-CoA <-> (S)-3-hydroxydecanoyl-CoA  (intracellular)
   Genes: MetaCyc_GJDL_1604_MONOMER

5. (S)-3-Hydroxybutanoyl-CoA hydro-lyase, EC 4.2.1.-, 4.2.1.116, 4.2.1.17, 4.2.1.55
   H2O + crotonoyl-CoA(4-) <-> (S)-3-hydroxybutanoyl-CoA(4-)  (intracellular)

Subsystem: Fatty acid degradation